Path2Models BMID000000141207: Glyoxylate and dicarboxylate metabolism
Organism: Prochlorococcus marinus subsp. pastoris (strain CCMP1986 / MED4)
14 reactions and 14 genes.
The model assigns no subsystems; reactions are grouped by the KEGG pathway of their KEGG reaction, so a group may be only a fragment of its pathway. Arrows are two-way because the pipeline did not curate directions.

reaction | equation | compartment | EC | gene rule | PMID
isocitrate hydro-lyase (cis-aconitate-forming) | H2O + cis-aconitate(3-) <=> isocitrate(3-) | intracellular | 4.2.1.3 | PMM1700 | -
citrate hydro-lyase (cis-aconitate-forming) | H2O + cis-aconitate(3-) <=> citrate | intracellular | 4.2.1.3, 4.2.1.4 | PMM1700 | -
acetyl-CoA:oxaloacetate C-acetyltransferase (thioester-hydrolysing) | H2O + acetyl-CoA(4-) + oxaloacetate <=> H(+) + CoA + citrate | intracellular | 2.3.3.1, 2.3.3.3, 4.1.3.7 | PMM0161 | -
L-Glutamate:ammonia ligase (ADP-forming) | H(+) + L-glutamine zwitterion + ADP + phosphate <=> NH4(+) + ATP + L-glutamate | intracellular | 6.3.1.2 | PMM0920 | -
Glycine:2-oxoglutarate aminotransferase | 2-oxoglutarate + glycine <=> glyoxylate + L-glutamate | intracellular | 2.6.1.4, 2.6.1.44 | PMM0919 | -
L-glutamate:ferredoxin oxidoreductase (transaminating) | 2 H(+) + 2 reduced ferredoxin + 2-oxoglutarate + L-glutamine zwitterion <=> 2 oxidized ferredoxin + 2 L-glutamate | intracellular | 1.4.7.1 | PMM1512 | -
L-Serine:glyoxylate aminotransferase | L-serine + glyoxylate <=> glycine + 3-hydroxypyruvate | intracellular | 2.6.1.45 | PMM0919 or PMM0258 | -
5,10-Methylenetetrahydrofolate:glycine hydroxymethyltransferase | (6R)-5,10-methylenetetrahydrofolate + H2O + glycine <=> L-serine + (6S)-5,6,7,8-tetrahydrofolate | intracellular | 2.1.2.1 | PMM0258 or PMM1687 | -
10-Formyltetrahydrofolate amidohydrolase | H2O + 10-formyltetrahydrofolate(2-) <=> H(+) + formate + (6S)-5,6,7,8-tetrahydrofolate | intracellular | 3.5.1.10 | PMM1702 | -
N-Formyl-L-aspartate amidohydrolase | H2O + N-formyl-L-aspartate(2-) <=> formate + L-aspartate(1-) | intracellular | 3.5.1.15, 3.5.1.8 | PMM0222 | -
glycine synthase | glycine + (6S)-5,6,7,8-tetrahydrofolate + NAD(+) <=> NADH(2-) + CO(2) + NH4(+) + (6R)-5,10-methylenetetrahydrofolate | intracellular | 1.4.4.2, 1.8.1.4, 2.1.2.10 | PMM1669 or PMM1687 | -
4-hydroxy-2-oxoglutarate glyoxylate-lyase (pyruvate-forming) | pyruvate + glyoxylate <=> 4-hydroxy-2-oxoglutarate(2-) | intracellular | 4.1.1.3, 4.1.2.14, 4.1.3.16 | PMM0225 | -
ATP:(R)-glycerate 3-phosphotransferase | H(+) + 3-phospho-D-glycerate + ADP <=> D-glycerate + ATP | intracellular | 2.7.1.31 | PMM0959 | -
D-Ribulose 1,5-bisphosphate oxygenase | 2 H(+) + 3-phospho-D-glycerate + 2-phosphonatoglycolate(3-) <=> D-ribulose 1,5-bisphosphate(4-) + dioxygen | intracellular | 4.1.1.-, 4.1.1.39 | PMM0550 or PMM0551 | -